TBepimetabat149Balanced (celawson87/reverseEcology): Methylglyoxal Metabolism|Glycerolipid and Glycerophospholipid Metabolism in Bacteria|Entner-Doudoroff Pathway|Pyruvate metabolism II: acetyl-CoA, acetogenesis from pyruvate
Organism: an organism or community that the file does not name
6 reactions and 2 genes.

1. aldehyde dehydrogenase (glyoxylate, NAD) (rxn05734)
   H2O + NAD + Glyoxalate <-> 2 H+ + NADH + Oxalate  (cytoplasm)
   Genes: kb|g.236042.CDS.651 or kb|g.236042.CDS.650

2. Imidazole acetaldehyde:NAD+ oxidoreductase (rxn02853), EC 1.2.1.3
   H2O + NAD + Imidazole acetaldehyde -> 2 H+ + NADH + 4-Imidazoleacetate  (cytoplasm)
   Genes: kb|g.236042.CDS.651 or kb|g.236042.CDS.650

3. Acetaldehyde:NAD+ oxidoreductase (rxn00506), EC 1.2.1.3, 1.2.1.5
   H2O + NAD + Acetaldehyde -> 2 H+ + Acetate + NADH  (cytoplasm)
   Genes: kb|g.236042.CDS.651 or kb|g.236042.CDS.650

4. 4-Aminobutyraldehyde:NAD+ oxidoreductase (rxn01459), EC 1.2.1.3
   H2O + NADP + 4-Aminobutanal -> 2 H+ + NADPH + GABA  (cytoplasm)
   Genes: kb|g.236042.CDS.651 or kb|g.236042.CDS.650

5. aldehyde dehydrogenase (aminoacetaldehyde, NAD) (rxn05735)
   H2O + NAD + Aminoacetaldehyde -> 2 H+ + NADH + Glycine  (cytoplasm)
   Genes: kb|g.236042.CDS.651 or kb|g.236042.CDS.650

6. D-Glyceraldehyde:NAD+ oxidoreductase (rxn01286), EC 1.2.1.3
   H2O + NAD + D-Glyceraldehyde -> 2 H+ + NADH + Glycerate  (cytoplasm)
   Genes: kb|g.236042.CDS.651 or kb|g.236042.CDS.650

Genes: kb|g.236042.CDS.651, kb|g.236042.CDS.650